KB18 (AGStecher/OMM12-Resource): D-galactose degradation IV
Organism: Acutalibacter muris
26 reactions and 3 genes.

1. Glycerol:NAD+ oxidoreductase, EC 1.1.1.1
   NAD + Glycerol <-> H+ + NADH + D-Glyceraldehyde  (cytosol)
   Genes: QQR29307_1 or QQR29447_1 or QQR31850_1

2. Glycerol:NADP+ oxidoreductase, EC 1.1.1.2
   NADP + Glycerol <-> H+ + NADPH + D-Glyceraldehyde  (cytosol)
   Genes: QQR29447_1 or QQR31850_1

3. Xylitol:NADP+ oxidoreductase, EC 1.1.1.21, 1.1.1.139
   NADP + Xylitol <-> H+ + NADPH + Xylose  (cytosol)
   Genes: QQR29447_1 or QQR31850_1

4. L-Arabitol:NAD+ 1-oxidoreductase, EC 1.1.1.21, 1.1.1.139
   NAD + L-Lyxitol <-> H+ + NADH + L-Arabinose  (cytosol)
   Genes: QQR29447_1 or QQR31850_1

5. L-Arabitol:NADP+ 1-oxidoreductase, EC 1.1.1.21, 1.1.1.139
   NADP + L-Lyxitol <-> H+ + NADPH + L-Arabinose  (cytosol)
   Genes: QQR29447_1 or QQR31850_1

6. D-Glucitol:NADP+ 1-oxidoreductase, EC 1.1.1.21, 1.1.1.139
   NADP + Sorbitol <-> H+ + D-Glucose + NADPH  (cytosol)
   Genes: QQR29447_1 or QQR31850_1

7. Propane-1,2-diol:NAD+ 1-oxidoreductase, EC 1.1.1.21, 1.1.1.139
   NADP + 1,2-Propanediol <-> H+ + NADPH + Lactaldehyde  (cytosol)
   Genes: QQR29447_1 or QQR31850_1

8. Lactaldehyde:NAD+ 1-oxidoreductase, EC 1.1.1.21, 1.1.1.139
   NAD + Lactaldehyde <-> H+ + NADH + 2-Oxopropanal  (cytosol)
   Genes: QQR29447_1 or QQR31850_1

9. (R)-Lactaldehyde:NAD+ oxidoreductase, EC 1.1.1.21, 1.1.1.139
   NAD + D-Lactaldehyde <-> H+ + NADH + 2-Oxopropanal  (cytosol)
   Genes: QQR29447_1 or QQR31850_1

10. Lactaldehyde:NAD+ 1-oxidoreductase, EC 1.1.1.21, 1.1.1.139
   NAD + L-Lactaldehyde <-> H+ + NADH + 2-Oxopropanal  (cytosol)
   Genes: QQR29447_1 or QQR31850_1

11. Alditol:NAD+ 1-oxidoreductase, EC 1.1.1.21, 1.1.1.139
   NAD + Alditol <-> H+ + NADH + Aldose  (cytosol)
   Genes: QQR29447_1 or QQR31850_1

12. Alditol:NADP+ 1-oxidoreductase, EC 1.1.1.21, 1.1.1.139
   NADP + Alditol <-> H+ + NADPH + Aldose  (cytosol)
   Genes: QQR29447_1 or QQR31850_1

13. galactitol:NAD+ 1-oxidoreductase, EC 1.1.1.21, 1.1.1.139
   H+ + NADH + Galactose <-> NAD + Dulcose  (cytosol)
   Genes: QQR29447_1 or QQR31850_1

14. galactitol:NADP+ 1-oxidoreductase, EC 1.1.1.21, 1.1.1.139
   H+ + NADPH + Galactose <-> NADP + Dulcose  (cytosol)
   Genes: QQR29447_1 or QQR31850_1

15. galactitol:NAD+ 1-oxidoreductase, EC 1.1.1.21, 1.1.1.139
   H+ + NADH + beta D-Galactose <-> NAD + Dulcose  (cytosol)
   Genes: QQR29447_1 or QQR31850_1

16. galactitol:NAD+ 1-oxidoreductase, EC 1.1.1.21, 1.1.1.139
   H+ + NADH + alpha-D-Galactose <-> NAD + Dulcose  (cytosol)
   Genes: QQR29447_1 or QQR31850_1

17. galactitol:NADP+ 1-oxidoreductase, EC 1.1.1.21, 1.1.1.139
   H+ + NADPH + beta D-Galactose <-> NADP + Dulcose  (cytosol)
   Genes: QQR29447_1 or QQR31850_1

18. galactitol:NADP+ 1-oxidoreductase, EC 1.1.1.21, 1.1.1.139
   H+ + NADPH + alpha-D-Galactose <-> NADP + Dulcose  (cytosol)
   Genes: QQR29447_1 or QQR31850_1

19. xylitol:NADP+ oxidoreductase, EC 1.1.1.21, 1.1.1.139
   NADP + Xylitol <-> H+ + NADPH + alpha-D-Xylose  (cytosol)
   Genes: QQR29447_1 or QQR31850_1

20. xylitol:NADP+ oxidoreductase, EC 1.1.1.21, 1.1.1.139
   NADP + Xylitol <-> H+ + NADPH + beta-D-Xylose  (cytosol)
   Genes: QQR29447_1 or QQR31850_1

21. L-Arabitol:NAD+ 1-oxidoreductase, EC 1.1.1.21, 1.1.1.139
   NAD + L-Lyxitol <-> H+ + NADH + beta-L-Arabinose  (cytosol)
   Genes: QQR29447_1 or QQR31850_1

22. L-Arabitol:NADP+ 1-oxidoreductase, EC 1.1.1.21, 1.1.1.139
   NADP + L-Lyxitol <-> H+ + NADPH + beta-L-Arabinose  (cytosol)
   Genes: QQR29447_1 or QQR31850_1

23. L-Arabitol:NAD+ 1-oxidoreductase, EC 1.1.1.21, 1.1.1.139
   NAD + L-Lyxitol <-> H+ + NADH + alpha-L-Arabinose  (cytosol)
   Genes: QQR29447_1 or QQR31850_1

24. L-Arabitol:NADP+ 1-oxidoreductase, EC 1.1.1.21, 1.1.1.139
   NADP + L-Lyxitol <-> H+ + NADPH + alpha-L-Arabinose  (cytosol)
   Genes: QQR29447_1 or QQR31850_1

25. Propane-1,2-diol:NAD+ 1-oxidoreductase, EC 1.1.1.21, 1.1.1.139
   NADP + (2S)-propane-1,2-diol <-> H+ + NADPH + L-Lactaldehyde  (cytosol)
   Genes: QQR29447_1 or QQR31850_1

26. Propane-1,2-diol:NAD+ 1-oxidoreductase, EC 1.1.1.21, 1.1.1.139
   NADP + (R)-1,2-Propanediol <-> H+ + NADPH + D-Lactaldehyde  (cytosol)
   Genes: QQR29447_1 or QQR31850_1